Pathway: Fatty acid metabolism - Zygotorulaspora mrakii
KEGG pathway zmk01212
Organism: Zygotorulaspora mrakii (Eukaryotes > Fungi > Ascomycetes > Saccharomycetes)
Projected from a reference pathway through KEGG orthologs, so not all of it need apply to this organism.
Only part of this genome's gene assignments is listed here.
Class: Pathway map

## Fatty acid biosynthesis, elongation (module M00083, complete in this genome)
(1) Acetyl-[acyl-carrier protein] + Malonyl-[acyl-carrier protein] => Acetoacetyl-[acp]. Acetyl-[acyl-carrier protein] + Malonyl-[acyl-carrier protein] <=> Acetoacetyl-[acp] + CO2 + Acyl-carrier protein (R04355, EC 2.3.1.179, 2.3.1.86). Catalysed by fatty acid synthase subunit alpha, fungi type: HG535_0A06580, HG535_0D02420; 3-oxoacyl-[acyl-carrier-protein] synthase II: HG535_0F03750.
(2) Acetoacetyl-[acp] => (3R)-3-Hydroxybutanoyl-[acyl-carrier protein]. (3R)-3-Hydroxybutanoyl-[acyl-carrier protein] + NADP+ <=> Acetoacetyl-[acp] + NADPH + H+ (R04533, EC 1.1.1.100, 2.3.1.86). Catalysed by 3-oxoacyl-[acyl-carrier protein] reductase: HG535_0C05420; fatty acid synthase subunit alpha, fungi type: HG535_0A06580, HG535_0D02420.
(3) (3R)-3-Hydroxybutanoyl-[acyl-carrier protein] => But-2-enoyl-[acyl-carrier protein]. (3R)-3-Hydroxybutanoyl-[acyl-carrier protein] <=> But-2-enoyl-[acyl-carrier protein] + H2O (R04428, EC 2.3.1.86). Catalysed by fatty acid synthase subunit beta, fungi type: HG535_0B06760.
(4) But-2-enoyl-[acyl-carrier protein] => Butyryl-[acp]. Butyryl-[acp] + NADP+ <=> But-2-enoyl-[acyl-carrier protein] + NADPH + H+ (R04430, EC 2.3.1.86, 1.3.1.-). Catalysed by fatty acid synthase subunit beta, fungi type: HG535_0B06760; mitochondrial enoyl-[acyl-carrier protein] reductase / trans-2-enoyl-CoA reductase: HG535_0C02100.
(5) Butyryl-[acp] + Malonyl-[acyl-carrier protein] => 3-Oxohexanoyl-[acp]. Butyryl-[acp] + Malonyl-[acyl-carrier protein] <=> 3-Oxohexanoyl-[acp] + CO2 + Acyl-carrier protein (R04952, EC 2.3.1.179, 2.3.1.86). Catalysed by fatty acid synthase subunit alpha, fungi type: HG535_0A06580, HG535_0D02420; 3-oxoacyl-[acyl-carrier-protein] synthase II: HG535_0F03750.
(6) 3-Oxohexanoyl-[acp] => (3R)-3-Hydroxyhexanoyl-[acyl-carrier protein]. (3R)-3-Hydroxyhexanoyl-[acyl-carrier protein] + NADP+ <=> 3-Oxohexanoyl-[acp] + NADPH + H+ (R04953, EC 1.1.1.100, 2.3.1.86). Catalysed by 3-oxoacyl-[acyl-carrier protein] reductase: HG535_0C05420; fatty acid synthase subunit alpha, fungi type: HG535_0A06580, HG535_0D02420.
(7) (3R)-3-Hydroxyhexanoyl-[acyl-carrier protein] => trans-Hex-2-enoyl-[acp]. (3R)-3-Hydroxyhexanoyl-[acyl-carrier protein] <=> trans-Hex-2-enoyl-[acp] + H2O (R04954, EC 2.3.1.86). Catalysed by fatty acid synthase subunit beta, fungi type: HG535_0B06760.
(8) trans-Hex-2-enoyl-[acp] => Hexanoyl-[acp]. Hexanoyl-[acp] + NADP+ <=> trans-Hex-2-enoyl-[acp] + NADPH + H+ (R04956, EC 2.3.1.86, 1.3.1.-). Catalysed by fatty acid synthase subunit beta, fungi type: HG535_0B06760; mitochondrial enoyl-[acyl-carrier protein] reductase / trans-2-enoyl-CoA reductase: HG535_0C02100.
(9) Hexanoyl-[acp] + Malonyl-[acyl-carrier protein] => 3-Oxooctanoyl-[acp]. Hexanoyl-[acp] + Malonyl-[acyl-carrier protein] <=> 3-Oxooctanoyl-[acp] + CO2 + Acyl-carrier protein (R04957, EC 2.3.1.179, 2.3.1.86). Catalysed by fatty acid synthase subunit alpha, fungi type: HG535_0A06580, HG535_0D02420; 3-oxoacyl-[acyl-carrier-protein] synthase II: HG535_0F03750.
(10) 3-Oxooctanoyl-[acp] => (3R)-3-Hydroxyoctanoyl-[acyl-carrier protein]. (3R)-3-Hydroxyoctanoyl-[acyl-carrier protein] + NADP+ <=> 3-Oxooctanoyl-[acp] + NADPH + H+ (R04536, EC 1.1.1.100, 2.3.1.86). Catalysed by 3-oxoacyl-[acyl-carrier protein] reductase: HG535_0C05420; fatty acid synthase subunit alpha, fungi type: HG535_0A06580, HG535_0D02420.
(11) (3R)-3-Hydroxyoctanoyl-[acyl-carrier protein] => trans-Oct-2-enoyl-[acp]. (3R)-3-Hydroxyoctanoyl-[acyl-carrier protein] <=> trans-Oct-2-enoyl-[acp] + H2O (R04537, EC 2.3.1.86). Catalysed by fatty acid synthase subunit beta, fungi type: HG535_0B06760.
(12) trans-Oct-2-enoyl-[acp] => Octanoyl-[acp]. Octanoyl-[acp] + NADP+ <=> trans-Oct-2-enoyl-[acp] + NADPH + H+ (R04959, EC 2.3.1.86, 1.3.1.-). Catalysed by fatty acid synthase subunit beta, fungi type: HG535_0B06760; mitochondrial enoyl-[acyl-carrier protein] reductase / trans-2-enoyl-CoA reductase: HG535_0C02100.
(13) Octanoyl-[acp] + Malonyl-[acyl-carrier protein] => 3-Oxodecanoyl-[acp]. Octanoyl-[acp] + Malonyl-[acyl-carrier protein] <=> 3-Oxodecanoyl-[acp] + CO2 + Acyl-carrier protein (R04960, EC 2.3.1.179, 2.3.1.86). Catalysed by fatty acid synthase subunit alpha, fungi type: HG535_0A06580, HG535_0D02420; 3-oxoacyl-[acyl-carrier-protein] synthase II: HG535_0F03750.
(14) 3-Oxodecanoyl-[acp] => (3R)-3-Hydroxydecanoyl-[acyl-carrier protein]. (3R)-3-Hydroxydecanoyl-[acyl-carrier protein] + NADP+ <=> 3-Oxodecanoyl-[acp] + NADPH (R04534, EC 1.1.1.100, 2.3.1.86). Catalysed by 3-oxoacyl-[acyl-carrier protein] reductase: HG535_0C05420; fatty acid synthase subunit alpha, fungi type: HG535_0A06580, HG535_0D02420.
(15) (3R)-3-Hydroxydecanoyl-[acyl-carrier protein] => trans-Dec-2-enoyl-[acp]. (3R)-3-Hydroxydecanoyl-[acyl-carrier protein] <=> trans-Dec-2-enoyl-[acp] + H2O (R04535, EC 2.3.1.86). Catalysed by fatty acid synthase subunit beta, fungi type: HG535_0B06760.
(16) trans-Dec-2-enoyl-[acp] => Decanoyl-[acp]. Decanoyl-[acp] + NADP+ <=> trans-Dec-2-enoyl-[acp] + NADPH + H+ (R04962, EC 2.3.1.86, 1.3.1.-). Catalysed by fatty acid synthase subunit beta, fungi type: HG535_0B06760; mitochondrial enoyl-[acyl-carrier protein] reductase / trans-2-enoyl-CoA reductase: HG535_0C02100.
(17) Decanoyl-[acp] + Malonyl-[acyl-carrier protein] => 3-Oxododecanoyl-[acp]. Decanoyl-[acp] + Malonyl-[acyl-carrier protein] <=> 3-Oxododecanoyl-[acp] + CO2 + Acyl-carrier protein (R04963, EC 2.3.1.179, 2.3.1.86). Catalysed by fatty acid synthase subunit alpha, fungi type: HG535_0A06580, HG535_0D02420; 3-oxoacyl-[acyl-carrier-protein] synthase II: HG535_0F03750.
(18) 3-Oxododecanoyl-[acp] => (3R)-3-Hydroxydodecanoyl-[acyl-carrier protein]. (3R)-3-Hydroxydodecanoyl-[acyl-carrier protein] + NADP+ <=> 3-Oxododecanoyl-[acp] + NADPH + H+ (R04964, EC 1.1.1.100, 2.3.1.86). Catalysed by 3-oxoacyl-[acyl-carrier protein] reductase: HG535_0C05420; fatty acid synthase subunit alpha, fungi type: HG535_0A06580, HG535_0D02420.
(19) (3R)-3-Hydroxydodecanoyl-[acyl-carrier protein] => trans-Dodec-2-enoyl-[acp]. (3R)-3-Hydroxydodecanoyl-[acyl-carrier protein] <=> trans-Dodec-2-enoyl-[acp] + H2O (R04965, EC 2.3.1.86). Catalysed by fatty acid synthase subunit beta, fungi type: HG535_0B06760.
(20) trans-Dodec-2-enoyl-[acp] => Dodecanoyl-[acyl-carrier protein]. Dodecanoyl-[acyl-carrier protein] + NADP+ <=> trans-Dodec-2-enoyl-[acp] + NADPH + H+ (R04725, EC 2.3.1.86, 1.3.1.-). Catalysed by fatty acid synthase subunit beta, fungi type: HG535_0B06760; mitochondrial enoyl-[acyl-carrier protein] reductase / trans-2-enoyl-CoA reductase: HG535_0C02100.
(21) Dodecanoyl-[acyl-carrier protein] + Malonyl-[acyl-carrier protein] => 3-Oxotetradecanoyl-[acp]. Dodecanoyl-[acyl-carrier protein] + Malonyl-[acyl-carrier protein] <=> 3-Oxotetradecanoyl-[acp] + CO2 + Acyl-carrier protein (R04726, EC 2.3.1.179, 2.3.1.86). Catalysed by fatty acid synthase subunit alpha, fungi type: HG535_0A06580, HG535_0D02420; 3-oxoacyl-[acyl-carrier-protein] synthase II: HG535_0F03750.
(22) 3-Oxotetradecanoyl-[acp] => (3R)-3-Hydroxytetradecanoyl-[acyl-carrier protein]. (3R)-3-Hydroxytetradecanoyl-[acyl-carrier protein] + NADP+ <=> 3-Oxotetradecanoyl-[acp] + NADPH + H+ (R04566, EC 1.1.1.100, 2.3.1.86). Catalysed by 3-oxoacyl-[acyl-carrier protein] reductase: HG535_0C05420; fatty acid synthase subunit alpha, fungi type: HG535_0A06580, HG535_0D02420.
(23) (3R)-3-Hydroxytetradecanoyl-[acyl-carrier protein] => trans-Tetradec-2-enoyl-[acp]. (3R)-3-Hydroxytetradecanoyl-[acyl-carrier protein] <=> trans-Tetradec-2-enoyl-[acp] + H2O (R04568, EC 2.3.1.86). Catalysed by fatty acid synthase subunit beta, fungi type: HG535_0B06760.
(24) trans-Tetradec-2-enoyl-[acp] => Tetradecanoyl-[acp]. Tetradecanoyl-[acp] + NADP+ <=> trans-Tetradec-2-enoyl-[acp] + NADPH + H+ (R04967, EC 2.3.1.86, 1.3.1.-). Catalysed by fatty acid synthase subunit beta, fungi type: HG535_0B06760; mitochondrial enoyl-[acyl-carrier protein] reductase / trans-2-enoyl-CoA reductase: HG535_0C02100.
(25) Tetradecanoyl-[acp] + Malonyl-[acyl-carrier protein] => 3-Oxohexadecanoyl-[acp]. Tetradecanoyl-[acp] + Malonyl-[acyl-carrier protein] <=> 3-Oxohexadecanoyl-[acp] + CO2 + Acyl-carrier protein (R04968, EC 2.3.1.179, 2.3.1.86). Catalysed by fatty acid synthase subunit alpha, fungi type: HG535_0A06580, HG535_0D02420; 3-oxoacyl-[acyl-carrier-protein] synthase II: HG535_0F03750.
(26) 3-Oxohexadecanoyl-[acp] => (3R)-3-Hydroxypalmitoyl-[acyl-carrier protein]. (3R)-3-Hydroxypalmitoyl-[acyl-carrier protein] + NADP+ <=> 3-Oxohexadecanoyl-[acp] + NADPH + H+ (R04543, EC 1.1.1.100, 2.3.1.86). Catalysed by 3-oxoacyl-[acyl-carrier protein] reductase: HG535_0C05420; fatty acid synthase subunit alpha, fungi type: HG535_0A06580, HG535_0D02420.
(27) (3R)-3-Hydroxypalmitoyl-[acyl-carrier protein] => trans-Hexadec-2-enoyl-[acp]. (3R)-3-Hydroxypalmitoyl-[acyl-carrier protein] <=> trans-Hexadec-2-enoyl-[acp] + H2O (R04544, EC 2.3.1.86). Catalysed by fatty acid synthase subunit beta, fungi type: HG535_0B06760.
(28) trans-Hexadec-2-enoyl-[acp] => Hexadecanoyl-[acp]. Hexadecanoyl-[acp] + NADP+ <=> trans-Hexadec-2-enoyl-[acp] + NADPH + H+ (R04970, EC 2.3.1.86, 1.3.1.-). Catalysed by fatty acid synthase subunit beta, fungi type: HG535_0B06760; mitochondrial enoyl-[acyl-carrier protein] reductase / trans-2-enoyl-CoA reductase: HG535_0C02100.

## Fatty acid biosynthesis, initiation (module M00082, complete in this genome)
(1) Acetyl-CoA => Malonyl-CoA. ATP + Acetyl-CoA + HCO3- <=> ADP + Orthophosphate + Malonyl-CoA (R00742, EC 6.4.1.2). Catalysed by acetyl-CoA carboxylase / biotin carboxylase 1: HG535_0A07120.
(2) Malonyl-CoA => Malonyl-[acyl-carrier protein]. Malonyl-CoA + Acyl-carrier protein <=> CoA + Malonyl-[acyl-carrier protein] (R01626, EC 2.3.1.39, 2.3.1.86). Catalysed by [acyl-carrier-protein] S-malonyltransferase: HG535_0F05330; fatty acid synthase subunit beta, fungi type: HG535_0B06760.
(3) From the substrate of step 1: Acetyl-CoA => Acetyl-[acyl-carrier protein]. Acetyl-CoA + Acyl-carrier protein <=> CoA + Acetyl-[acyl-carrier protein] (R01624, EC 2.3.1.86). Catalysed by fatty acid synthase subunit beta, fungi type: HG535_0B06760.
(4) Acetyl-[acyl-carrier protein] + Malonyl-[acyl-carrier protein] => Acetoacetyl-[acp]. Reaction R04355 (HG535_0A06580, HG535_0D02420, HG535_0F03750), as in step 1 of module M00083.

## beta-Oxidation (module M00087, partly present)
(1) Palmitoyl-CoA => trans-Hexadec-2-enoyl-CoA. Palmitoyl-CoA + FAD <=> trans-Hexadec-2-enoyl-CoA + FADH2 (R01279, EC 1.3.3.6). Catalysed by acyl-CoA oxidase: HG535_0B02440.
(2) trans-Hexadec-2-enoyl-CoA <=> (S)-3-Hydroxyhexadecanoyl-CoA. Reaction R04738.
(3) (S)-3-Hydroxyhexadecanoyl-CoA <=> 3-Oxopalmitoyl-CoA. Reaction R04737.
(4) 3-Oxopalmitoyl-CoA <=> Tetradecanoyl-CoA + Acetyl-CoA. Tetradecanoyl-CoA + Acetyl-CoA <=> CoA + 3-Oxopalmitoyl-CoA (R03991, EC 2.3.1.16). Catalysed by acetyl-CoA acyltransferase 1: HG535_0F06190.
(5) Tetradecanoyl-CoA => trans-Tetradec-2-enoyl-CoA. Tetradecanoyl-CoA + FAD <=> trans-Tetradec-2-enoyl-CoA + FADH2 (R03990, EC 1.3.3.6). Catalysed by acyl-CoA oxidase: HG535_0B02440.
(6) trans-Tetradec-2-enoyl-CoA <=> (S)-3-Hydroxytetradecanoyl-CoA. Reaction R04740.
(7) (S)-3-Hydroxytetradecanoyl-CoA <=> 3-Oxotetradecanoyl-CoA. Reaction R04739.
(8) 3-Oxotetradecanoyl-CoA <=> Lauroyl-CoA + Acetyl-CoA. Lauroyl-CoA + Acetyl-CoA <=> CoA + 3-Oxotetradecanoyl-CoA (R03858, EC 2.3.1.16). Catalysed by acetyl-CoA acyltransferase 1: HG535_0F06190.
(9) Lauroyl-CoA => 2-trans-Dodecenoyl-CoA. Lauroyl-CoA + FAD <=> 2-trans-Dodecenoyl-CoA + FADH2 (R03857, EC 1.3.3.6). Catalysed by acyl-CoA oxidase: HG535_0B02440.
(10) 2-trans-Dodecenoyl-CoA <=> (S)-3-Hydroxydodecanoyl-CoA. Reaction R04170.
(11) (S)-3-Hydroxydodecanoyl-CoA <=> 3-Oxododecanoyl-CoA. Reaction R04741.
(12) 3-Oxododecanoyl-CoA <=> Decanoyl-CoA + Acetyl-CoA. Decanoyl-CoA + Acetyl-CoA <=> CoA + 3-Oxododecanoyl-CoA (R04742, EC 2.3.1.16). Catalysed by acetyl-CoA acyltransferase 1: HG535_0F06190.
(13) Decanoyl-CoA => trans-Dec-2-enoyl-CoA. Decanoyl-CoA + FAD <=> trans-Dec-2-enoyl-CoA + FADH2 (R04754, EC 1.3.3.6). Catalysed by acyl-CoA oxidase: HG535_0B02440.
(14) trans-Dec-2-enoyl-CoA <=> (S)-Hydroxydecanoyl-CoA. Reaction R04744.
(15) (S)-Hydroxydecanoyl-CoA <=> 3-Oxodecanoyl-CoA. Reaction R04743.
(16) 3-Oxodecanoyl-CoA <=> Octanoyl-CoA + Acetyl-CoA. Octanoyl-CoA + Acetyl-CoA <=> CoA + 3-Oxodecanoyl-CoA (R03778, EC 2.3.1.16). Catalysed by acetyl-CoA acyltransferase 1: HG535_0F06190.
(17) Octanoyl-CoA => trans-Oct-2-enoyl-CoA. Octanoyl-CoA + FAD <=> trans-Oct-2-enoyl-CoA + FADH2 (R03777, EC 1.3.3.6). Catalysed by acyl-CoA oxidase: HG535_0B02440.
(18) trans-Oct-2-enoyl-CoA <=> (S)-3-Hydroxyoctanoyl-CoA. Reaction R04746.
(19) (S)-3-Hydroxyoctanoyl-CoA <=> 3-Oxooctanoyl-CoA. Reaction R04745.
(20) 3-Oxooctanoyl-CoA <=> Hexanoyl-CoA + Acetyl-CoA. Hexanoyl-CoA + Acetyl-CoA <=> CoA + 3-Oxooctanoyl-CoA (R04747, EC 2.3.1.16). Catalysed by acetyl-CoA acyltransferase 1: HG535_0F06190.
(21) Hexanoyl-CoA => trans-Hex-2-enoyl-CoA. Hexanoyl-CoA + FAD <=> trans-Hex-2-enoyl-CoA + FADH2 (R04751, EC 1.3.3.6). Catalysed by acyl-CoA oxidase: HG535_0B02440.
(22) trans-Hex-2-enoyl-CoA <=> (S)-Hydroxyhexanoyl-CoA. Reaction R04749.
(23) (S)-Hydroxyhexanoyl-CoA <=> 3-Oxohexanoyl-CoA. Reaction R04748.
(24) 3-Oxohexanoyl-CoA <=> Butanoyl-CoA + Acetyl-CoA. Acetyl-CoA + Butanoyl-CoA <=> CoA + 3-Oxohexanoyl-CoA (R01177, EC 2.3.1.16, 2.3.1.9). Catalysed by acetyl-CoA C-acetyltransferase: HG535_0C01560; acetyl-CoA acyltransferase 1: HG535_0F06190.
(25) Butanoyl-CoA <=> Crotonoyl-CoA. Butanoyl-CoA + FAD <=> FADH2 + Crotonoyl-CoA (R01175, EC 1.3.3.6). Catalysed by acyl-CoA oxidase: HG535_0B02440.
(26) Crotonoyl-CoA <=> (S)-3-Hydroxybutanoyl-CoA. Reaction R03026.
(27) (S)-3-Hydroxybutanoyl-CoA <=> Acetoacetyl-CoA. Reaction R01975.
(28) Acetoacetyl-CoA <=> Acetyl-CoA. 2 Acetyl-CoA <=> CoA + Acetoacetyl-CoA (R00238, EC 2.3.1.16, 2.3.1.9). Catalysed by acetyl-CoA C-acetyltransferase: HG535_0C01560; acetyl-CoA acyltransferase 1: HG535_0F06190.

## beta-Oxidation, peroxisome, VLCFA (module M00861, partly present)
(1) (6Z,9Z,12Z,15Z,18Z,21Z)-Tetracosahexaenoyl-CoA => (2E,6Z,9Z,12Z,15Z,18Z,21Z)-Tetracosaheptaenoyl-CoA. (6Z,9Z,12Z,15Z,18Z,21Z)-Tetracosahexaenoyl-CoA + Oxygen <=> (2E,6Z,9Z,12Z,15Z,18Z,21Z)-Tetracosaheptaenoyl-CoA + Hydrogen peroxide (R07934, EC 1.3.3.6). Catalysed by acyl-CoA oxidase: HG535_0B02440.
(2) (2E,6Z,9Z,12Z,15Z,18Z,21Z)-Tetracosaheptaenoyl-CoA => (3R,6Z,9Z,12Z,15Z,18Z,21Z)-3-Hydroxytetracosahexaenoyl-CoA. Reaction R07935.
(3) (3R,6Z,9Z,12Z,15Z,18Z,21Z)-3-Hydroxytetracosahexaenoyl-CoA => (6Z,9Z,12Z,15Z,18Z,21Z)-3-Oxotetracosahexaenoyl-CoA. Reaction R07936.
(4) (6Z,9Z,12Z,15Z,18Z,21Z)-3-Oxotetracosahexaenoyl-CoA => (4Z,7Z,10Z,13Z,16Z,19Z)-Docosahexaenoyl-CoA. (4Z,7Z,10Z,13Z,16Z,19Z)-Docosahexaenoyl-CoA + Acetyl-CoA <=> CoA + (6Z,9Z,12Z,15Z,18Z,21Z)-3-Oxotetracosahexaenoyl-CoA (R07937, EC 2.3.1.16). Catalysed by acetyl-CoA acyltransferase 1: HG535_0F06190.
(5) New starting compound: (6Z,9Z,12Z,15Z,18Z)-Tetracosapentaenoyl-CoA => (2E,6Z,9Z,12Z,15Z,18Z)-Tetracosahexaenoyl-CoA. (6Z,9Z,12Z,15Z,18Z)-Tetracosapentaenoyl-CoA + Oxygen <=> (2E,6Z,9Z,12Z,15Z,18Z)-Tetracosahexaenoyl-CoA + Hydrogen peroxide (R07950, EC 1.3.3.6). Catalysed by acyl-CoA oxidase: HG535_0B02440.
(6) (2E,6Z,9Z,12Z,15Z,18Z)-Tetracosahexaenoyl-CoA => (3R,6Z,9Z,12Z,15Z,18Z)-3-Hydroxytetracosapentaenoyl-CoA. Reaction R07951.
(7) (3R,6Z,9Z,12Z,15Z,18Z)-3-Hydroxytetracosapentaenoyl-CoA => (6Z,9Z,12Z,15Z,18Z)-3-Oxotetracosapentaenoyl-CoA. Reaction R07952.
(8) (6Z,9Z,12Z,15Z,18Z)-3-Oxotetracosapentaenoyl-CoA => (4Z,7Z,10Z,13Z,16Z)-Docosapentaenoyl-CoA. (4Z,7Z,10Z,13Z,16Z)-Docosapentaenoyl-CoA + Acetyl-CoA <=> CoA + (6Z,9Z,12Z,15Z,18Z)-3-Oxotetracosapentaenoyl-CoA (R07953, EC 2.3.1.16). Catalysed by acetyl-CoA acyltransferase 1: HG535_0F06190.

## Further reactions
* trans-Hex-2-enoyl-CoA => Hexanoyl-CoA. trans-Hex-2-enoyl-CoA + NADPH + H+ <=> Hexanoyl-CoA + NADP+ (R06985, EC 1.3.1.38). Catalysed by mitochondrial enoyl-[acyl-carrier protein] reductase / trans-2-enoyl-CoA reductase: HG535_0C02100.
* trans-Oct-2-enoyl-CoA => Octanoyl-CoA. Octanoyl-CoA + NADP+ <=> trans-Oct-2-enoyl-CoA + NADPH + H+ (R03776, EC 1.3.1.38). Catalysed by mitochondrial enoyl-[acyl-carrier protein] reductase / trans-2-enoyl-CoA reductase: HG535_0C02100.
* trans-Dec-2-enoyl-CoA => Decanoyl-CoA. Decanoyl-CoA + NADP+ <=> trans-Dec-2-enoyl-CoA + NADPH + H+ (R04753, EC 1.3.1.38). Catalysed by mitochondrial enoyl-[acyl-carrier protein] reductase / trans-2-enoyl-CoA reductase: HG535_0C02100.
* 2-trans-Dodecenoyl-CoA => Lauroyl-CoA. Lauroyl-CoA + NADP+ <=> 2-trans-Dodecenoyl-CoA + NADPH + H+ (R03856, EC 1.3.1.38). Catalysed by mitochondrial enoyl-[acyl-carrier protein] reductase / trans-2-enoyl-CoA reductase: HG535_0C02100.
* trans-Tetradec-2-enoyl-CoA => Tetradecanoyl-CoA. Tetradecanoyl-CoA + NADP+ <=> trans-Tetradec-2-enoyl-CoA + NADPH + H+ (R03989, EC 1.3.1.38). Catalysed by mitochondrial enoyl-[acyl-carrier protein] reductase / trans-2-enoyl-CoA reductase: HG535_0C02100.
* trans-Hexadec-2-enoyl-CoA => Palmitoyl-CoA. Palmitoyl-CoA + NADP+ <=> trans-Hexadec-2-enoyl-CoA + NADPH + H+ (R01278, EC 1.3.1.38). Catalysed by mitochondrial enoyl-[acyl-carrier protein] reductase / trans-2-enoyl-CoA reductase: HG535_0C02100.
* Hexadecanoic acid => Palmitoyl-CoA. ATP + Hexadecanoic acid + CoA <=> AMP + Palmitoyl-CoA + Diphosphate (R01280, EC 6.2.1.3). Catalysed by long-chain-fatty-acid---CoA ligase: HG535_0F00720, HG535_0F02980.
* Hexadecanoyl-[acp] => 3-Oxostearoyl-[acp]. Hexadecanoyl-[acp] + Malonyl-[acyl-carrier protein] <=> 3-Oxostearoyl-[acp] + Acyl-carrier protein + CO2 (R07762, EC 2.3.1.179, 2.3.1.199). Catalysed by 3-oxoacyl-[acyl-carrier-protein] synthase II: HG535_0F03750; fatty acid elongase 2: HG535_0A01530; fatty acid elongase 3: HG535_0F01680.
* 3-Oxostearoyl-[acp] => (3R)-3-Hydroxyoctadecanoyl-[acyl-carrier protein]. 3-Oxostearoyl-[acp] + NADPH + H+ <=> (3R)-3-Hydroxyoctadecanoyl-[acyl-carrier protein] + NADP+ (R07763, EC 1.1.1.100). Catalysed by 3-oxoacyl-[acyl-carrier protein] reductase: HG535_0C05420.
* Hexadecanoyl-[acp] => Palmitoyl-CoA. Hexadecanoyl-[acp] + CoA <=> Palmitoyl-CoA + Acyl-carrier protein (R10700, EC 2.3.1.86). Catalysed by fatty acid synthase subunit beta, fungi type: HG535_0B06760.
* Palmitoyl-CoA => 3-Oxostearoyl-CoA. Malonyl-CoA + Palmitoyl-CoA <=> 3-Oxostearoyl-CoA + CoA + CO2 (R07758, EC 2.3.1.199). Catalysed by fatty acid elongase 2: HG535_0A01530; fatty acid elongase 3: HG535_0F01680.
* 3-Oxostearoyl-CoA => 3-Hydroxyoctadecanoyl-CoA. 3-Oxostearoyl-CoA + NADPH + H+ <=> 3-Hydroxyoctadecanoyl-CoA + NADP+ (R07759, EC 1.1.1.330). Catalysed by 17beta-estradiol 17-dehydrogenase / very-long-chain 3-oxoacyl-CoA reductase: HG535_0C01220.
* 3-Hydroxyoctadecanoyl-CoA => (2E)-Octadecenoyl-CoA. 3-Hydroxyoctadecanoyl-CoA <=> (2E)-Octadecenoyl-CoA + H2O (R07760, EC 4.2.1.134). Catalysed by very-long-chain (3R)-3-hydroxyacyl-CoA dehydratase: HG535_0H01030.
* (2E)-Octadecenoyl-CoA => Stearoyl-CoA. (2E)-Octadecenoyl-CoA + NADPH + H+ <=> Stearoyl-CoA + NADP+ (R07761, EC 1.3.1.93). Catalysed by very-long-chain enoyl-CoA reductase: HG535_0C02530.
* Links Stearoyl-CoA and Oleoyl-CoA. Stearoyl-CoA + 2 Ferrocytochrome b5 + Oxygen + 2 H+ <=> Oleoyl-CoA + 2 Ferricytochrome b5 + 2 H2O (R02222, EC 1.14.19.1). Catalysed by stearoyl-CoA desaturase (Delta-9 desaturase): HG535_0A04360, HG535_0G02110.
* Links Oleoyl-CoA and Linoleoyl-CoA. Oleoyl-CoA + 2 Ferrocytochrome b5 + Oxygen + 2 H+ <=> Linoleoyl-CoA + 2 Ferricytochrome b5 + 2 H2O (R11043, EC 1.14.19.6). Catalysed by omega-6 fatty acid desaturase / acyl-lipid omega-6 desaturase (Delta-12 desaturase): HG535_0F01710.

## Modules complete in this genome
* beta-Oxidation, acyl-CoA synthesis (M00086)
* Fatty acid elongation in endoplasmic reticulum (M00415)
* Fatty acid biosynthesis, initiation (M00082)
* Fatty acid biosynthesis, elongation (M00083)
* Fatty acid biosynthesis in mitochondria, fungi (M00874)
